Alanine, aspartate and glutamate metabolism in Bacillus subtilis subsp. subtilis str. 168
Subsystem of Bacillus_subtilis_subsp._subtilis_str._168_SEED_model (yw595/SEED), a genome-scale metabolic model of Bacillus subtilis subsp. subtilis str. 168. It holds 17 reactions and 22 genes.
The model file names no subsystems; reactions are grouped by the subsystem or pathway that their identifiers have in BiGG, VMH, KEGG or MetaCyc, so a group may be only a fragment of its pathway.

1. L-Alanine:NAD+ oxidoreductase (deaminating), EC 1.4.1.1
   H2O + NAD + L-Alanine <-> NADH + NH3 + Pyruvate + H+  (cytosol)
   Genes: peg.3196

2. L-Alanine:2-oxoglutarate aminotransferase, EC 2.6.1.2
   2-Oxoglutarate + L-Alanine <-> Pyruvate + L-Glutamate  (cytosol)
   Genes: BG12362

3. 4-Aminobutanoate:2-oxoglutarate aminotransferase, EC 2.6.1.19
   2-Oxoglutarate + GABA <-> L-Glutamate + 4-Oxobutanoate  (cytosol)
   Genes: peg.391

4. L-Aspartate:2-oxoglutarate aminotransferase, EC 2.6.1.1
   2-Oxoglutarate + L-Aspartate <-> L-Glutamate + Oxaloacetate  (cytosol)
   Genes: peg.2241

5. L-Glutamine:D-fructose-6-phosphate aminotransferase (hexose, EC 2.6.1.16
   L-Glutamine + D-fructose-6-phosphate <-> L-Glutamate + D-Glucosamine phosphate  (cytosol)
   Genes: peg.178

6. L-Glutamate:ammonia ligase (ADP-forming), EC 6.3.1.2
   ATP + NH3 + L-Glutamate -> ADP + Phosphate + L-Glutamine + H+  (cytosol)
   Genes: peg.1750

7. L-aspartate:L-glutamine amido-ligase (AMP-forming), EC 6.3.5.4
   H2O + ATP + L-Aspartate + L-Glutamine -> PPi + AMP + L-Glutamate + L-Asparagine  (cytosol)
   Genes: (peg.3057) or (peg.3997) or (peg.1079)

8. L-Glutamate:NAD+ oxidoreductase (deaminating), EC 1.4.1.2
   H2O + NAD + L-Glutamate <-> NADH + NH3 + 2-Oxoglutarate + H+  (cytosol)
   Genes: (peg.2300) or (peg.3785)

9. L-Glutamate:NADP+ oxidoreductase (transaminating), EC 1.4.1.13
   NADP + 2 L-Glutamate <-> NADPH + 2-Oxoglutarate + L-Glutamine + H+  (cytosol)
   Genes: peg.1848 and peg.1849

10. L-Glutamine amidohydrolase, EC 3.5.1.38
   H2O + L-Glutamine -> NH3 + L-Glutamate  (cytosol)
   Genes: (peg.244) or (peg.1485)

11. L-1-Pyrroline-5-carboxylate:NAD+ oxidoreductase, EC 1.5.1.12
   2 H2O + NAD + 1-Pyrroline-5-carboxylate <-> NADH + L-Glutamate + H+  (cytosol)
   Genes: peg.3784

12. L-Asparagine amidohydrolase, EC 3.5.1.38
   H2O + L-Asparagine -> NH3 + L-Aspartate  (cytosol)
   Genes: peg.2363

13. L-Citrulline:L-aspartate ligase (AMP-forming), EC 6.3.4.5
   ATP + L-Aspartate + Citrulline <-> PPi + AMP + L-Argininosuccinate  (cytosol)
   Genes: peg.2948

14. N-(L-Argininosuccinate) arginie-lyase, EC 4.3.2.1
   L-Argininosuccinate <-> L-Arginine + Fumarate  (cytosol)
   Genes: peg.2947

15. L-Aspartate ammonia-lyase, EC 4.3.1.1
   L-Aspartate <-> NH3 + Fumarate  (cytosol)
   Genes: peg.2362

16. L-Aspartic acid:oxygen oxidoreductase (deaminating), EC 1.4.3.2
   H2O + O2 + L-Aspartate -> NH3 + H2O2 + Oxaloacetate  (cytosol)
   Genes: peg.2790

17. Succinate-semialdehyde:NADP+ oxidoreductase, EC 1.2.1.16, 1.2.1.79
   H2O + NADP + 4-Oxobutanoate <-> NADPH + Succinate + 2 H+  (cytosol)
   Genes: peg.392

Genes: peg.391, peg.3196, BG12362, peg.2947, peg.2948, peg.2363, peg.3057, peg.3997, peg.1079, peg.2362, peg.2241, peg.178, peg.1750, peg.2300, peg.3785, peg.244, peg.1485, peg.1848, peg.1849, peg.3784, peg.392, peg.2790